Gut microbiome atlas model msp_0762: Pyrimidine metabolism
Organism: Ruminococcaceae bacterium UBA1821 / [Clostridium] sp. CAG:678 (metagenomic species pangenome msp_0762)
48 reactions.
The model file names no subsystems; reactions are grouped by the subsystem or pathway that their identifiers have in BiGG, VMH, KEGG or MetaCyc, so a group may be only a fragment of its pathway.

reaction | equation | compartment | EC | gene rule | PMID
UDPglucose pyrophosphohydrolase | H2O + UDP-glucose → Glucose-1-phosphate + UMP | cytosol | 3.6.1.8, 3.6.1.9, 3.6.1.45 | - | -
ATP:nucleoside-phosphate phosphotransferase | ATP + UMP ⇌ ADP + UDP | cytosol | 2.7.4.4, 2.7.4.14, 2.7.4.22, 2.7.4.- | - | -
Uridine 5'-monophosphate phosphohydrolase | H2O + UMP → Phosphate + H+ + Uridine | cytosol | 3.1.3.5, 3.1.3.5 | - | -
ATP:uridine 5'-phosphotransferase | ATP + Uridine → ADP + UMP | cytosol | 2.7.1.48 | - | -
Orotidine-5'-phosphate carboxy-lyase | H+ + Orotidylic acid ⇌ CO2 + UMP | cytosol | 4.1.1.23 | - | -
UTP:uridine 5'-phosphotransferase | UTP + Uridine → UDP + UMP | cytosol | 2.7.1.48 | - | -
GTP:uridine 5'-phosphotransferase | GTP + Uridine → GDP + UMP | cytosol | 2.7.1.48 | - | -
ITP:uridine 5'-phosphotransferase | ITP + Uridine → IDP + UMP | cytosol | 2.7.1.48 | - | -
Uridine:orthophosphate ribosyltransferase | Phosphate + H+ + Uridine ⇌ Uracil + Ribose 1-phosphate | cytosol | 2.4.2.2, 2.4.2.3 | - | -
UMP:pyrophosphate phosphoribosyltransferase | Uracil + PRPP → PPi + UMP | cytosol | 2.4.2.9 | - | -
deoxyuridine:orthophosphate 2-deoxy-D-ribosyltransferase | Phosphate + H+ + Deoxyuridine ⇌ Uracil + deoxyribose-1-phosphate | cytosol | 2.4.2.1, 2.4.2.4, 2.4.2.23, 2.4.2.2 | - | -
Thymidine:orthophosphate deoxyribosyltransferase | Phosphate + H+ + Thymidine ⇌ Thymine + deoxyribose-1-phosphate | cytosol | 2.4.2.4 | - | -
Cytidine:orthophosphate alpha-D-ribosyltransferase | Phosphate + H+ + Cytidine ⇌ Cytosine + Ribose 1-phosphate | cytosol | 2.4.2.2 | - | -
Cytidine-5'-monophosphate phosphoribo(deoxyribo)hydrolase | H2O + CMP ⇌ ribose-5-phosphate + Cytosine | cytosol | 3.2.2.10 | - | -
dGTP:uridine 5'-phosphotransferase | dGTP + Uridine → UMP + dGDP | cytosol | 2.7.1.48 | - | -
dUTP:uridine 5'-phosphotransferase | Uridine + dUTP → UMP + dUDP | cytosol | 2.7.1.48 | - | -
ATP:dTMP phosphotransferase | ATP + dUMP ⇌ ADP + dUDP | cytosol | 2.7.4.4, 2.7.4.9 | - | -
Cytidine-5'-monophosphate phosphohydrolase | H2O + CMP → Phosphate + H+ + Cytidine | cytosol | 3.1.3.5, 3.1.3.5 | - | -
ATP:cytidine 5'-phosphotransferase | ATP + Cytidine → ADP + CMP | cytosol | 2.7.1.48 | - | -
UTP:cytidine 5'-phosphotransferase | UTP + Cytidine → UDP + CMP | cytosol | 2.7.1.48 | - | -
GTP:cytidine 5'-phosphotransferase | GTP + Cytidine → GDP + CMP | cytosol | 2.7.1.48 | - | -
ITP:cytidine 5'-phosphotransferase | ITP + Cytidine → CMP + IDP | cytosol | 2.7.1.48 | - | -
Cytidine aminohydrolase | H2O + H+ + Cytidine → NH3 + Uridine | cytosol | 3.5.4.5 | - | -
dGTP:cytidine 5'-phosphotransferase | dGTP + Cytidine → CMP + dGDP | cytosol | 2.7.1.48 | - | -
dUTP:cytidine 5'-phosphotransferase | dUTP + Cytidine → CMP + dUDP | cytosol | 2.7.1.48 | - | -
ATP:CMP phosphotransferase | ATP + CMP ⇌ ADP + CDP | cytosol | 2.7.4.14 | - | -
Carbon-dioxide:L-glutamine amido-ligase (ADP-forming, | H2O + 2 ATP + L-Glutamine + H2CO3 → 2 ADP + Phosphate + L-Glutamate + H+ + Carbamoylphosphate | cytosol | 6.3.5.5 | - | -
Carbamoyl-phosphate:L-aspartate carbamoyltransferase | L-Aspartate + Carbamoylphosphate → Phosphate + 2 H+ + N-Carbamoyl-L-aspartate | cytosol | 2.1.3.2 | - | -
(S)-Dihydroorotate amidohydrolase | H2O + S-Dihydroorotate ⇌ H+ + N-Carbamoyl-L-aspartate | cytosol | 3.5.2.3 | - | -
P1,P4-Bis(5'-nucleosyl)-tetraphosphate nucleotidohydrolase | H2O + UppppU → UTP + UMP | cytosol | 3.6.1.17 | - | -
UTP:ammonia ligase(ADP-forming) | ATP + NH3 + UTP ⇌ ADP + Phosphate + CTP + 2 H+ | cytosol | 6.3.4.2 | - | -
CTP pyrophosphohydrolase | H2O + CTP → PPi + CMP | cytosol | 3.6.1.8 | - | -
UTP:ammonia ligase(ADP-forming) | H2O + ATP + L-Glutamine + UTP → ADP + Phosphate + L-Glutamate + CTP + 2 H+ | cytosol | 6.3.4.2 | - | -
Uridine triphosphate pyrophosphohydrolase | H2O + UTP → PPi + UMP | cytosol | 3.6.1.8, 3.6.1.19 | - | -
Ribonucleotide reductase: UTP | UTP + trdrd → H2O + dUTP + trdox | cytosol | 1.17.4.2 | - | -
dUTP nucleotidohydrolase | H2O + dUTP → PPi + dUMP | cytosol | 3.6.1.19, 3.6.1.23 | - | -
5'-nucleotidase (dUMP) | H2O + dUMP → Phosphate + H+ + Deoxyuridine | cytosol | 3.1.3.5, 3.1.3.5 | - | -
ATP:deoxyuridine 5'-phosphotransferase | ATP + Deoxyuridine → ADP + dUMP | cytosol | 2.7.1.21 | - | -
(S)-Dihydroorotate:(acceptor) oxidoreductase | NADH + H+ + Orotate → NAD + S-Dihydroorotate | cytosol | 1.3.1.14, 1.3.99.11, 1.3.3.2 | - | -
Orotidine-5'-phosphate:pyrophosphate phosphoribosyltransferase | PRPP + Orotate → PPi + Orotidylic acid | cytosol | 2.4.2.10 | - | -
ATP:dTMP phosphotransferase | ATP + dTMP ⇌ ADP + dTDP | cytosol | 2.7.4.12, 2.7.4.9 | - | -
Deoxycytidine aminohydrolase | H2O + H+ + Deoxycytidine → NH3 + Deoxyuridine | cytosol | 3.5.4.14, 3.5.4.5 | - | -
2',3'-Cyclic UMP 3'-nucleotidohydrolase | H2O + 2',3'-Cyclic UMP → 3'-UMP | cytosol | 3.1.4.16 | - | -
Uridine 3'-monophosphate phosphohydrolase | H2O + 3'-UMP → Phosphate + H+ + Uridine | cytosol | 3.1.3.6 | - | -
2',3'-Cyclic CMP 3'-nucleotidohydrolase | H2O + 2',3'-Cyclic CMP → 3'-CMP | cytosol | 3.1.4.16 | - | -
Cytidine 3'-phosphate phosphohydrolase | H2O + 3'-CMP → Phosphate + H+ + Cytidine | cytosol | 3.1.3.6 | - | -
TRDR | NADP + trdrd → NADPH + H+ + trdox | cytosol | 1.6.4.5, 1.8.1.9 | - | -
2'-Deoxyuridine 5'-diphosphate:oxidized-thioredoxin | UDP + trdrd → H2O + dUDP + trdox | cytosol | 1.17.4.1 | - | -